Pathway: Ribosome biogenesis in eukaryotes - Burkholderia oklahomensis C6786
KEGG pathway boc03008
Organism: Burkholderia oklahomensis C6786 (Prokaryotes > Bacteria > Betaproteobacteria > Burkholderia)
Projected from a reference pathway through KEGG orthologs, so not all of it need apply to this organism.
Class: Genetic Information Processing > Translation

Genes
rnc (BG90_2664): ribonuclease III [K03685; EC 3.1.26.3]
BG90_2605: exonuclease family protein [K13288; EC 3.1.-.-]
